Path2Models BMID000000141548: Sulfur metabolism
Organism: Mycobacterium smegmatis (strain ATCC 700084 / mc(2)155)
13 reactions and 13 genes.
The model assigns no subsystems; reactions are grouped by the KEGG pathway of their KEGG reaction, so a group may be only a fragment of its pathway. Arrows are two-way because the pipeline did not curate directions.

reaction | equation | compartment | EC | gene rule | PMID
O3-acetyl-L-serine:hydrogen-sulfide 2-amino-2-carboxyethyltransferase | acetate + L-cysteine zwitterion ⇌ O-acetyl-L-serine zwitterion + hydrogen sulfide | intracellular | 2.5.1.47, 2.5.1.49, 2.5.1.65, 4.2.99.8 | MSMEG_4905 or MSMEG_6203 | -
acetyl-CoA:L-serine O-acetyltransferase | CoA + O-acetyl-L-serine zwitterion ⇌ acetyl-CoA(4-) + L-serine | intracellular | 2.3.1.30 | MSMEG_5947 | -
O4-succinyl-L-homoserine:hydrogen sulfide S-(3-amino-3-carboxypropyl)transferase | O-succinyl-L-homoserinate(1-) + hydrogen sulfide ⇌ homocysteine zwitterion + succinate(2-) | intracellular | 2.5.1.-, 2.5.1.48, 4.2.99.9 | MSMEG_0769 or MSMEG_5265 | -
Taurine, 2-oxoglutarate:O2 oxidoreductase (sulfite-forming) | CO(2) + ammonioacetaldehyde + succinate(2-) + HSO(3)(-) ⇌ 2-oxoglutarate + taurine + dioxygen | intracellular | 1.14.11.17 | MSMEG_0181 or MSMEG_3870 | -
Hydrogen-sulfide:ferredoxin oxidoreductase | 8 H(+) + 3 reduced ferredoxin + HSO(3)(-) ⇌ 3 oxidized ferredoxin + 3 H2O + hydrogen sulfide | intracellular | 1.8.7.1 | MSMEG_4527 | -
hydrogen-sulfide:NADP+ oxidoreductase | 3 H2O + 3 NADP(+) + hydrogen sulfide ⇌ 3 H(+) + 3 NADPH + HSO(3)(-) | intracellular | 1.8.1.2, 1.8.2.2 | MSMEG_4527 | -
adenosine 3',5'-bisphosphate,sulfite:oxidized-thioredoxin oxidoreductase (3'-phosphoadenosine-5'-phosphosulfate -forming) | H(+) + thioredoxin disulfide + adenosine 3',5'-bisphosphate + HSO(3)(-) ⇌ thioredoxin + 3'-phosphoadenosine-5'-phosphosulfate | intracellular | 1.8.4.8 | MSMEG_4528 | -
ATP:adenylylsulfate 3'-phosphotransferase | H(+) + 3'-phosphoadenosine-5'-phosphosulfate + ADP ⇌ adenosine 5'-phosphosulfate + ATP | intracellular | 2.7.1.25 | MSMEG_4978 or MSMEG_4190 or MSMEG_4977 | -
ATP:sulfate adenylyltransferase | H(+) + ATP + sulfate ⇌ diphosphate(3-) + adenosine 5'-phosphosulfate | intracellular | 2.7.7.4 | MSMEG_4978 or MSMEG_4979 | -
3'-Phospho-5'-adenylyl sulfate 3'-phosphohydrolase | H2O + 3'-phosphoadenosine-5'-phosphosulfate ⇌ adenosine 5'-phosphosulfate + phosphate | intracellular | 3.1.3.7 | MSMEG_4190 or MSMEG_4977 or MSMEG_4978 | -
ADP:sulfate adenylyltransferase | H(+) + sulfate + ADP ⇌ adenosine 5'-phosphosulfate + phosphate | intracellular | 2.7.7.5 | MSMEG_4978 or MSMEG_4979 | -
Adenylylsulfate sulfohydrolase | H2O + adenosine 5'-phosphosulfate ⇌ 2 H(+) + AMP + sulfate | intracellular | 3.6.2.1 | MSMEG_4978 or MSMEG_4979 | -
hydrogen-sulfide:acceptor oxidoreductase | 3 H2O + hydrogen sulfide + an oxidized electron acceptor ⇌ 6 H(+) + AH2 + HSO(3)(-) | intracellular | 1.8.99.1 | MSMEG_4527 | -